SRR9275227.asm1 (Gibbons-Lab/2021_microbiome_course_data): Thiamine metabolism
Organism: an organism or community that the file does not name
4 reactions and 2 genes.
The model file names no subsystems; reactions are grouped by the subsystem or pathway that their identifiers have in BiGG, VMH, KEGG or MetaCyc, so a group may be only a fragment of its pathway.

1. 4 amino 5 hydroxymethyl 2 methylpyrimidine synthetase
   5-amino-1-(5-phospho-D-ribosyl)imidazole + 2 H+ -> 4-Amino-5-hydroxymethyl-2-methylpyrimidine + Glycolaldehyde + Phosphate  (cytosol)
   Genes: k141_2_146

2. Thiamin phosphatase, EC 3.1.3.2
   H2O + Thiamin monophosphate -> Phosphate + Thiamin  (cytosol)

3. Thiaminase, EC 3.5.99.2
   H2O + Thiamin -> 4-Amino-5-hydroxymethyl-2-methylpyrimidine + 4-Methyl-5-(2-hydroxyethyl)-thiazole + H+  (cytosol)

4. Thiazole synthesis from xylulose
   L-Cysteine + 1-deoxy-D-xylulose + Oxidized ferredoxin + L-Tyrosine -> 4-Hydroxy-benzyl alcohol + 4-Methyl-5-(2-hydroxyethyl)-thiazole + CO2 + Reduced ferredoxin + H2O + 2 H+ + Ammonium + Pyruvate  (cytosol)
   Genes: k141_38_97

Genes: k141_2_146, k141_38_97